Clostridium_beijerinckii_ATCC_35702_SA-1_SEED_model (marcelo-nd/bacarena_DF): Xylene degradation
Organism: Clostridium beijerinckii ATCC 35702
3 reactions and 5 genes.
The model file names no subsystems; reactions are grouped by the subsystem or pathway that their identifiers have in BiGG, VMH, KEGG or MetaCyc, so a group may be only a fragment of its pathway.

reaction | equation | compartment | EC | gene rule | PMID
2-Hydroxy-6-oxo-7-methylocta-2,4-dienoate acylhydrolase | H2O + 2-Hydroxy-6-oxo-7-methylocta-2,4-dienoate <-> H+ + Oxopent-4-enoate + Isobutyrate | cytosol_0 | 3.7.1.- | fig|864803.3.peg.2424 | -
2-hydroxymuconic semi-aldehyde (m-xylene) | Acetate + H+ + Oxopent-4-enoate <-> H2O + 2-Hydroxy-6-oxo-hept-2,4-dienoate | cytosol_0 | 3.7.1.- | fig|864803.3.peg.2424 | -
propanal NAD plus oxidoreductase CoA acylating | NAD + CoA + Propanal <-> NADH + H+ + Propionyl-CoA | cytosol_0 | 1.2.1.-, 1.2.1.87 | fig|864803.3.peg.2639 or fig|864803.3.peg.4028 or fig|864803.3.peg.4262 or fig|864803.3.peg.4253 | -

Genes: fig|864803.3.peg.2424, fig|864803.3.peg.2639, fig|864803.3.peg.4028, fig|864803.3.peg.4262, fig|864803.3.peg.4253